A KEGG organism pathway
Organism: Erythrobacter sp. 3-20A1M (Prokaryotes > Bacteria > Alphaproteobacteria > Erythrobacter)
Projected from a reference pathway through KEGG orthologs, so not all of it need apply to this organism.
Only part of this genome's gene assignments is listed here.

[Reaction sequence 1]
1. D-Fructose 6-phosphate + D-Glyceraldehyde 3-phosphate <=> D-Erythrose 4-phosphate + D-Xylulose 5-phosphate (R01067, EC 2.2.1.1). Catalysed by transketolase: tkt (F7D01_13945).
2. D-Erythrose 4-phosphate + D-Fructose 6-phosphate <=> Sedoheptulose 7-phosphate + D-Glyceraldehyde 3-phosphate. Sedoheptulose 7-phosphate + D-Glyceraldehyde 3-phosphate <=> D-Erythrose 4-phosphate + D-Fructose 6-phosphate (R08575, EC 2.2.1.2). Catalysed by transaldolase: fsa (F7D01_02020).
3. Sedoheptulose 7-phosphate + D-Glyceraldehyde 3-phosphate <=> D-Ribose 5-phosphate + D-Xylulose 5-phosphate (R01641, EC 2.2.1.1). Catalysed by transketolase: tkt.
4. D-Xylulose 5-phosphate <=> D-Ribulose 5-phosphate. D-Ribulose 5-phosphate <=> D-Xylulose 5-phosphate (R01529, EC 5.1.3.1). Catalysed by ribulose-phosphate 3-epimerase: F7D01_06100.
5. D-Ribulose 5-phosphate <=> D-Ribose 5-phosphate. D-Ribose 5-phosphate <=> D-Ribulose 5-phosphate (R01056, EC 5.3.1.6). Catalysed by ribose 5-phosphate isomerase B: rpiB (F7D01_00170).

[Reaction sequence 2]
1. beta-D-Glucose 6-phosphate => D-Glucono-1,5-lactone 6-phosphate. beta-D-Glucose 6-phosphate + NADP+ <=> D-Glucono-1,5-lactone 6-phosphate + NADPH + H+ (R02736, EC 1.1.1.363, 1.1.1.49). Catalysed by glucose-6-phosphate 1-dehydrogenase: zwf (F7D01_04490).
2. D-Glucono-1,5-lactone 6-phosphate => 6-Phospho-D-gluconate. D-Glucono-1,5-lactone 6-phosphate + H2O <=> 6-Phospho-D-gluconate (R02035, EC 3.1.1.31). Catalysed by 6-phosphogluconolactonase: F7D01_09690.
3. 6-Phospho-D-gluconate => 2-Dehydro-3-deoxy-6-phospho-D-gluconate. 6-Phospho-D-gluconate <=> 2-Dehydro-3-deoxy-6-phospho-D-gluconate + H2O (R02036, EC 4.2.1.12). Catalysed by phosphogluconate dehydratase: F7D01_04495.
4. 2-Dehydro-3-deoxy-6-phospho-D-gluconate <=> D-Glyceraldehyde 3-phosphate + Pyruvate (R05605, EC 4.1.2.14). Catalysed by 2-dehydro-3-deoxyphosphogluconate aldolase / (4S)-4-hydroxy-2-oxoglutarate aldolase: eda (F7D01_04505).

[Reaction sequence 3 (genes listed for only part of it)]
1. beta-D-Glucose 6-phosphate => D-Glucono-1,5-lactone 6-phosphate. Reaction R02736 (zwf), as in step 1 of reaction sequence 2. Alternatively: beta-D-Glucose 6-phosphate + NAD+ <=> D-Glucono-1,5-lactone 6-phosphate + NADH + H+ (R10907, EC 1.1.1.363). Catalysed by glucose-6-phosphate 1-dehydrogenase: zwf.
2. D-Glucono-1,5-lactone 6-phosphate => 6-Phospho-D-gluconate. Reaction R02035 (F7D01_09690), as in step 2 of reaction sequence 2.
3. 6-Phospho-D-gluconate => D-Ribulose 5-phosphate. Reaction R01528 or R10221.
4. D-Ribulose 5-phosphate <=> D-Xylulose 5-phosphate. Reaction R01529 (F7D01_06100), as in step 4 of reaction sequence 1.
5. From the product of step 3: D-Ribulose 5-phosphate <=> D-Ribose 5-phosphate. Reaction R01056 (rpiB), as in step 5 of reaction sequence 1.
6. D-Ribose 5-phosphate + D-Xylulose 5-phosphate <=> Sedoheptulose 7-phosphate + D-Glyceraldehyde 3-phosphate. Reaction R01641 (tkt), as in step 3 of reaction sequence 1.
7. Sedoheptulose 7-phosphate + D-Glyceraldehyde 3-phosphate <=> D-Erythrose 4-phosphate + D-Fructose 6-phosphate. Reaction R08575 (fsa), as in step 2 of reaction sequence 1.
8. D-Erythrose 4-phosphate + D-Xylulose 5-phosphate <=> D-Fructose 6-phosphate + D-Glyceraldehyde 3-phosphate. Reaction R01067 (tkt), as in step 1 of reaction sequence 1.
9. D-Fructose 6-phosphate <=> alpha-D-Glucose 6-phosphate. alpha-D-Glucose 6-phosphate <=> D-Fructose 6-phosphate (R13199, EC 5.3.1.9). Catalysed by glucose-6-phosphate isomerase: F7D01_13280.
10. alpha-D-Glucose 6-phosphate <=> beta-D-Glucose 6-phosphate (R02739, EC 5.3.1.9). Catalysed by glucose-6-phosphate isomerase: F7D01_13280.

[Further reactions]
  D-Fructose 6-phosphate => D-Fructose 1,6-bisphosphate. ATP + D-Fructose 6-phosphate <=> ADP + D-Fructose 1,6-bisphosphate (R00756, EC 2.7.1.11). Catalysed by 6-phosphofructokinase 2: F7D01_12510.
  D-Fructose 1,6-bisphosphate <=> D-Glyceraldehyde 3-phosphate. D-Fructose 1,6-bisphosphate <=> Glycerone phosphate + D-Glyceraldehyde 3-phosphate (R01068, EC 4.1.2.13). Catalysed by fructose-bisphosphate aldolase, class I: F7D01_12595, F7D01_13970.
  D-Ribose 5-phosphate <=> 5-Phospho-alpha-D-ribose 1-diphosphate. ATP + D-Ribose 5-phosphate <=> AMP + 5-Phospho-alpha-D-ribose 1-diphosphate (R01049, EC 2.7.6.1). Catalysed by ribose-phosphate pyrophosphokinase: prs (F7D01_07125), prs (F7D01_12630).
  2-Dehydro-3-deoxy-D-gluconate => 2-Dehydro-3-deoxy-6-phospho-D-gluconate. ATP + 2-Dehydro-3-deoxy-D-gluconate <=> ADP + 2-Dehydro-3-deoxy-6-phospho-D-gluconate (R01541, EC 2.7.1.45). Catalysed by 2-dehydro-3-deoxygluconokinase: F7D01_10340.
  D-Fructose 1,6-bisphosphate => D-Fructose 6-phosphate. D-Fructose 1,6-bisphosphate + H2O <=> D-Fructose 6-phosphate + Orthophosphate (R00762, EC 3.1.3.11). Catalysed by fructose-1,6-bisphosphatase II / sedoheptulose-1,7-bisphosphatase: glpX (F7D01_07115).
  alpha-D-Glucose 6-phosphate <=> beta-D-Fructose 6-phosphate (R02740, EC 5.3.1.9). Catalysed by glucose-6-phosphate isomerase: F7D01_13280.
  alpha-D-Ribose 1-phosphate <=> D-Ribose 5-phosphate (R01057, EC 5.4.2.2). Catalysed by phosphoglucomutase: F7D01_05410.
  D-Glucose => D-Glucono-1,5-lactone. D-Glucose + Ubiquinone <=> D-Glucono-1,5-lactone + Ubiquinol (R06620, EC 1.1.5.2). Catalysed by quinoprotein glucose dehydrogenase: F7D01_07615, F7D01_12860.

The pathway described above: Pentose phosphate pathway - Erythrobacter sp. 3-20A1M
KEGG pathway eryz00030
Class: Metabolism > Carbohydrate metabolism

[Modules complete in this genome]
  PRPP biosynthesis, ribose-5P => PRPP (M00005)
  Pentose phosphate pathway, non-oxidative phase, fructose-6P => ribose-5P (M00007)
  Entner-Doudoroff pathway, glucose-6P => glyceraldehyde-3P + pyruvate (M00008)
